Cardiolipin Biosynthesis CL(14:0/18:4(6Z,9Z,12Z,15Z)/20:2(11Z,14Z)/20:2(11Z,14Z)) (SMP0201388)

Organism: Homo sapiens
Category: Metabolic

Description
Cardiolipin (CL) is an important component of the inner mitochondrial membrane where it constitutes about 20% of the total lipid composition. It is essential for the optimal function of numerous enzymes that are involved in mitochondrial energy metabolism (Wikipedia). Cardiolipin biosynthesis occurs mainly in the mitochondria, but there also exists an alternative synthesis route for CDP-diacylglycerol that takes place in the endoplasmic reticulum. This second route may supplement this pathway. All membrane-localized enzymes are coloured dark green in the image. First, dihydroxyacetone phosphate (or glycerone phosphate) from glycolysis is used by the cytosolic enzyme glycerol-3-phosphate dehydrogenase [NAD(+)] to synthesize sn-glycerol 3-phosphate. Second, the mitochondrial outer membrane enzyme glycerol-3-phosphate acyltransferase esterifies an acyl-group to the sn-1 position of sn-glycerol 3-phosphate to form 1-acyl-sn-glycerol 3-phosphate (lysophosphatidic acid or LPA). Third, the enzyme 1-acyl-sn-glycerol-3-phosphate acyltransferase converts LPA into phosphatidic acid (PA or 1,2-diacyl-sn-glycerol 3-phosphate) by esterifying an acyl-group to the sn-2 position of the glycerol backbone. PA is then transferred to the inner mitochondrial membrane to continue cardiolipin synthesis. Fourth, magnesium-dependent phosphatidate cytidylyltransferase catalyzes the conversion of PA into CDP-diacylglycerol. Fifth, CDP-diacylglycerol--glycerol-3-phosphate 3-phosphatidyltransferase synthesizes phosphatidylglycerophosphate (PGP). Sixth, phosphatidylglycerophosphatase and protein-tyrosine phosphatase dephosphorylates PGP to form phosphatidylglycerol (PG). Last, cardiolipin synthase catalyzes the synthesis of cardiolipin by transferring a phosphatidyl group from a second CDP-diacylglycerol to PG. It requires a divalent metal cation cofactor.

Proteins
Glycerol-3-phosphate dehydrogenase [NAD(+)], cytoplasmic (GPD1, P21695); 1-Acyl-sn-glycerol-3-phosphate acyltransferase epsilon (AGPAT5, Q9NUQ2); Phosphatidate cytidylyltransferase 2 (CDS2, O95674); CDP-diacylglycerol--glycerol-3-phosphate 3-phosphatidyltransferase, mitochondrial (PGS1, Q32NB8); Phosphatidylglycerophosphatase and protein-tyrosine phosphatase 1 (PTPMT1, Q8WUK0); Cardiolipin synthase (CRLS1, Q9UJA2); Glycerol-3-phosphate acyltransferase

Genes in the diagram
GPAM

Metabolites
Coenzyme A; Cytidine monophosphate; Cytidine triphosphate; Dihydroxyacetone phosphate; Glycerol 3-phosphate; Hydrogen Ion; LysoPA(14:0/0:0); NAD; NADH; PA(14:0/18:4(6Z,9Z,12Z,15Z)); PG(16:0/16:0); Phosphate; Pyrophosphate; Stearidonoyl-CoA; Tetradecanoyl-CoA ; Water

Reactions among these elements
1. Dihydroxyacetone phosphate + NADH => Glycerol 3-phosphate + NAD; enzyme: Glycerol-3-phosphate dehydrogenase [NAD(+)], cytoplasmic (GPD1)
2. Tetradecanoyl-CoA  + Glycerol 3-phosphate => Coenzyme A + LysoPA(14:0/0:0); enzyme: Glycerol-3-phosphate acyltransferase (GPAM), glycerol-3-phosphate acyltransferase
3. LysoPA(14:0/0:0) + Stearidonoyl-CoA => Coenzyme A + PA(14:0/18:4(6Z,9Z,12Z,15Z)); enzyme: 1-Acyl-sn-glycerol-3-phosphate acyltransferase epsilon

References
PMID 16678169, PMID 21173190, PMID 22409430, PMID 18238778, PMID 16460752, PMID 24549054, PMID 7772607, PMID 14702039, PMID 17974005